CA1 (SystemsBioinformatics/pub-data): Transport
Organism: an organism or community that the file does not name
89 reactions and 107 genes.
The model file names no subsystems; reactions are grouped by the subsystem or pathway that their identifiers have in BiGG, VMH, KEGG or MetaCyc, so a group may be only a fragment of its pathway.

1. 2 Phosphoglycolate transport inout via proton symport
   H+ [extracellular space] + 2-Phosphoglycolate [extracellular space] <=> H+ [cytosol] + 2-Phosphoglycolate [cytosol]

2. 5 Methylthio D ribose transport inout via proton symport
   H+ [extracellular space] + 5-Methylthio-D-ribose [extracellular space] <=> H+ [cytosol] + 5-Methylthio-D-ribose [cytosol]

3. N-Acetyl-D-glucosamine transport via PEP:Pyr PTS
   Phosphoenolpyruvate [cytosol] + N-Acetyl-D-glucosamine [extracellular space] => Pyruvate [cytosol] + N-Acetyl-D-glucosamine 6-phosphate [cytosol]
   Genes: BP1502 or (BP1501 and BP1502)
   Note: MetaNetX (MNX) Equation: MNXR81468

4. L-alanine transport via ABC system
   ATP [cytosol] + H2O [cytosol] + L-Alanine [extracellular space] => ADP [cytosol] + Phosphate [cytosol] + H+ [cytosol] + L-Alanine [cytosol]
   Genes: (BP1273 and BP1274 and BP1276 and BP1285) or (BP2743 and BP2744 and BP2746 and BP3322)
   Note: MetaNetX (MNX) Equation: MNXR635

5. L-aspartate transport via ABC system, EC 3.6.3.21
   ATP [cytosol] + H2O [cytosol] + L-Aspartate [extracellular space] => ADP [cytosol] + Phosphate [cytosol] + H+ [cytosol] + L-Aspartate [cytosol]
   Genes: BP0055 and BP0765 and BP0768
   Note: RHEA: 29039;29040;29041;29042
MetaNetX (MNX) Equation: MNXR872
BioCyc: META:TRANS-RXN0-222

6. Choline transport via ABC system
   ATP [cytosol] + H2O [cytosol] + Choline [extracellular space] => ADP [cytosol] + Phosphate [cytosol] + H+ [cytosol] + Choline [cytosol]
   Genes: BP2178
   Note: RHEA: 38715;38716;38717;38718
MetaNetX (MNX) Equation: MNXR1145

7. Choline sulfate transport in via ABC system
   ATP [cytosol] + H2O [cytosol] + Choline sulfate [extracellular space] => ADP [cytosol] + Phosphate [cytosol] + H+ [cytosol] + Choline sulfate [cytosol]
   Genes: BP2178

8. Citrulline reversible transport via proton symport
   H+ [extracellular space] + L-Citrulline [extracellular space] <=> H+ [cytosol] + L-Citrulline [cytosol]
   Note: MetaNetX (MNX) Equation: MNXR27823

9. Citrate transport in via Ca complex
   H+ [extracellular space] + Calcium [extracellular space] + Citrate [extracellular space] => H+ [cytosol] + Citrate [cytosol] + Calcium [cytosol]

10. Cobalt transport via ABC system
   ATP [cytosol] + H2O [cytosol] + Co2+ [extracellular space] => ADP [cytosol] + Phosphate [cytosol] + H+ [cytosol] + Co2+ [cytosol]
   Genes: BP2178
   Note: RHEA: 32779;32780;32781;32782
MetaNetX (MNX) Equation: MNXR82019

11. L-carnitine transport via ABC system
   ATP [cytosol] + H2O [cytosol] + L-Carnitine [extracellular space] => ADP [cytosol] + Phosphate [cytosol] + H+ [cytosol] + L-Carnitine [cytosol]
   Genes: BP2178
   Note: RHEA: 38719;38720;38721;38722
MetaNetX (MNX) Equation: MNXR68589

12. Chromate transport out via proton antiport
   H+ [extracellular space] + Chromate [cytosol] => H+ [cytosol] + Chromate [extracellular space]
   Genes: BP2920

13. Crotonobetaine transport in via ABC system
   ATP [cytosol] + H2O [cytosol] + Crotonobetaine [extracellular space] => ADP [cytosol] + Phosphate [cytosol] + H+ [cytosol] + Crotonobetaine [cytosol]
   Genes: BP2178

14. Diacetyl transport out via proton antiport
   H+ [extracellular space] + Diacetyl [cytosol] => H+ [cytosol] + Diacetyl [extracellular space]
   Note: MetaNetX (MNX) Equation: MNXR82106

15. D-alanine transport via proton symport
   H+ [extracellular space] + D-Alanine [extracellular space] <=> H+ [cytosol] + D-Alanine [cytosol]
   Genes: BP2306
   Note: MetaNetX (MNX) Equation: MNXR1424
BioCyc: META:TRANS-RXN-62A

16. Dipeptide transport via ABC system  cgly
   ATP [cytosol] + H2O [cytosol] + Cys-Gly [extracellular space] => ADP [cytosol] + Phosphate [cytosol] + H+ [cytosol] + Cys-Gly [cytosol]
   Genes: BP1984 and BP3159 and BP3859 and BP3860

17. D-serine transport via proton symport
   H+ [extracellular space] + D-Serine [extracellular space] <=> H+ [cytosol] + D-Serine [cytosol]
   Genes: BP2306
   Note: MetaNetX (MNX) Equation: MNXR1803
BioCyc: META:RXN0-5130

18. Iron (II) transport via ABC system
   ATP [cytosol] + H2O [cytosol] + Fe2+ [extracellular space] => ADP [cytosol] + Phosphate [cytosol] + H+ [cytosol] + Fe2+ [cytosol]
   Genes: BP2138 or (BP2552 and BP3757)
   Note: MetaNetX (MNX) Equation: MNXR2211

19. Iron (III) transport via ABC system, EC 3.6.3.30
   ATP [cytosol] + H2O [cytosol] + Fe3+ [extracellular space] => ADP [cytosol] + Phosphate [cytosol] + H+ [cytosol] + Fe3+ [cytosol]
   Genes: BP0343 or BP2138
   Note: RHEA: 12332;12333;12334;12335
MetaNetX (MNX) Equation: MNXR2227
BioCyc: META:3.6.3.30-RXN

20. Ferric iron uptake, plasma membrane
   Fe3+ [extracellular space] => Fe3+ [cytosol]
   Genes: BP1154
   Note: MetaNetX (MNX) Equation: MNXR2228

21. D-fructose transport via PEP:Pyr PTS
   Phosphoenolpyruvate [cytosol] + D-Fructose [extracellular space] => Pyruvate [cytosol] + D-Fructose 1-phosphate [cytosol]
   Genes: BP0694 or BP1502 or (BP1501 and BP1502)
   Note: MetaNetX (MNX) Equation: MNXR82881

22. D-galacturonate transport via proton symport, reversible
   H+ [extracellular space] + D-Galacturonate [extracellular space] <=> H+ [cytosol] + D-Galacturonate [cytosol]
   Genes: BP2451
   Note: MetaNetX (MNX) Equation: MNXR55544

23. D-glucosamine transport via PEP:Pyr PTS
   Phosphoenolpyruvate [cytosol] + D-Glucosamine [extracellular space] => Pyruvate [cytosol] + D-Glucosamine 6-phosphate [cytosol]
   Genes: BP1502 or (BP1501 and BP1502)
   Note: MetaNetX (MNX) Equation: MNXR2545

24. Gamma butyrobetaine transport in via ABC system
   ATP [cytosol] + H2O [cytosol] + Gamma-butyrobetaine [extracellular space] => ADP [cytosol] + Phosphate [cytosol] + H+ [cytosol] + Gamma-butyrobetaine [cytosol]
   Genes: BP2178

25. D-glucose transport via ABC system, EC 3.6.3.17
   ATP [cytosol] + H2O [cytosol] + D-Glucose [extracellular space] => ADP [cytosol] + Phosphate [cytosol] + D-Glucose [cytosol] + H+ [cytosol]
   Genes: BP0122 and BP2831
   Note: MetaNetX (MNX) Equation: MNXR2686

26. D-glucose transport via PEP:Pyr PTS
   D-Glucose [extracellular space] + Phosphoenolpyruvate [cytosol] => Pyruvate [cytosol] + D-Glucose 6-phosphate [cytosol]
   Genes: BP1502 or (BP1501 and BP1502)
   Note: MetaNetX (MNX) Equation: MNXR69163

27. D-glucuronate transport via proton symport, reversible
   H+ [extracellular space] + D-Glucuronate [extracellular space] <=> H+ [cytosol] + D-Glucuronate [cytosol]
   Genes: BP2451
   Note: MetaNetX (MNX) Equation: MNXR2684

28. L-glutamine transport via ABC system, EC 3.6.3.21
   ATP [cytosol] + H2O [cytosol] + L-Glutamine [extracellular space] => ADP [cytosol] + Phosphate [cytosol] + H+ [cytosol] + L-Glutamine [cytosol]
   Genes: (BP1181 and BP1182 and BP1184) or (BP1363 and BP1364 and BP1855) or (BP1573 and BP1574 and BP1575)
   Note: RHEA: 29895;29896;29897;29898
MetaNetX (MNX) Equation: MNXR2704
BioCyc: META:ABC-12-RXN

29. L-glutamate transport via ABC system, EC 3.6.3.21
   ATP [cytosol] + H2O [cytosol] + L-Glutamate [extracellular space] => ADP [cytosol] + L-Glutamate [cytosol] + Phosphate [cytosol] + H+ [cytosol]
   Genes: (BP1181 and BP1182) or (BP0055 and BP0765 and BP0768)
   Note: RHEA: 29035;29036;29037;29038
MetaNetX (MNX) Equation: MNXR39726
BioCyc: META:ABC-13-RXN

30. Na+/glutamate symport
   Sodium [extracellular space] + L-Glutamate [extracellular space] => L-Glutamate [cytosol] + Sodium [cytosol]
   Genes: BP0402
   Note: MetaNetX (MNX) Equation: MNXR31616

31. Glycine transport via ABC system
   ATP [cytosol] + H2O [cytosol] + Glycine [periplasm] => ADP [cytosol] + Phosphate [cytosol] + H+ [cytosol] + Glycine [cytosol]
   Genes: (BP0302 and BP3431 and BP3577) or (BP3828 and BP3829 and BP3830 and BP3831)
   Note: MetaNetX (MNX) Equation: MNXR2777

32. Glycine betaine transport via ABC system
   ATP [cytosol] + H2O [cytosol] + Glycine betaine [extracellular space] => ADP [cytosol] + Phosphate [cytosol] + H+ [cytosol] + Glycine betaine [cytosol]
   Genes: BP2057 or BP2178 or (BP2056 and BP2057)
   Note: RHEA: 32783;32784;32785;32786
MetaNetX (MNX) Equation: MNXR2744

33. Sn-Glycerol 3-phosphate transport via ABC system, EC 3.6.3.20
   ATP [cytosol] + H2O [cytosol] + Glycerol 3-phosphate [extracellular space] => ADP [cytosol] + Phosphate [cytosol] + H+ [cytosol] + Glycerol 3-phosphate [cytosol]
   Genes: (BP0120 and BP0121) or (BP2640 and BP2832) or (BP0119 and BP0120 and BP0122) or (BP1281 and BP1282 and BP1283 and BP1284)
   Note: RHEA: 21668;21669;21670;21671
MetaNetX (MNX) Equation: MNXR2750
BioCyc: META:3.6.3.20-RXN;META:ABC-34-RXN

34. Hexadecanoate transport via proton symport
   H+ [periplasm] + Hexadecanoate (n-C16:0) [periplasm] => H+ [cytosol] + Hexadecanoate (n-C16:0) [cytosol]
   Genes: BP1797
   Note: MetaNetX (MNX) Equation: MNXR2932

35. Hexanesulfonate transport via ABC system
   ATP [cytosol] + H2O [cytosol] + Hexanesulfonate [extracellular space] => ADP [cytosol] + Phosphate [cytosol] + H+ [cytosol] + Hexanesulfonate [cytosol]
   Genes: BP0462 and BP0780 and BP3704

36. L-histidine transport via ABC system, EC 3.6.3.21
   ATP [cytosol] + H2O [cytosol] + L-Histidine [extracellular space] => ADP [cytosol] + Phosphate [cytosol] + H+ [cytosol] + L-Histidine [cytosol]
   Genes: BP1510
   Note: RHEA: 29891;29892;29893;29894
MetaNetX (MNX) Equation: MNXR2971
BioCyc: META:ABC-14-RXN

37. Indoleacetaldehyde transport  extracellular
   Indole 3 acetaldehyde [cytosol] <=> Indole 3 acetaldehyde [extracellular space]
   Note: MetaNetX (MNX) Equation: MNXR3075

38. L-isoleucine transport via ABC system
   ATP [cytosol] + H2O [cytosol] + L-Isoleucine [extracellular space] => ADP [cytosol] + Phosphate [cytosol] + H+ [cytosol] + L-Isoleucine [cytosol]
   Genes: (BP1273 and BP1274 and BP1276 and BP1285) or (BP2743 and BP2744 and BP2746 and BP3322)
   Note: RHEA: 29819;29820;29821;29822
MetaNetX (MNX) Equation: MNXR3094
BioCyc: META:ABC-15-RXN

39. Inositol transport in via ABC transport
   ATP [cytosol] + H2O [cytosol] + Myo-Inositol [extracellular space] => ADP [cytosol] + Phosphate [cytosol] + H+ [cytosol] + Myo-Inositol [cytosol]
   Genes: BP0122
   Note: MetaNetX (MNX) Equation: MNXR83151

40. Inositol transport in via proton symport
   H+ [extracellular space] + Myo-Inositol [extracellular space] <=> H+ [cytosol] + Myo-Inositol [cytosol]
   Note: MetaNetX (MNX) Equation: MNXR3112

41. Potassium ABC transporter, EC 3.6.3.12
   ATP [cytosol] + H2O [cytosol] + Potassium [extracellular space] => ADP [cytosol] + Phosphate [cytosol] + H+ [cytosol] + Potassium [cytosol]
   Genes: BP2480 and BP2481
   Note: RHEA: 16777;16778;16779;16780
MetaNetX (MNX) Equation: MNXR2979
BioCyc: META:3.6.3.12-RXN;META:TRANS-RXN-2

42. Lactose transport via ABC system (import)
   ATP [cytosol] + H2O [cytosol] + Lactose [extracellular space] => ADP [cytosol] + Phosphate [cytosol] + H+ [cytosol] + Lactose [cytosol]
   Genes: BP1985 or (BP0119 and BP2830)
   Note: MetaNetX (MNX) Equation: MNXR3207

43. L-leucine transport via ABC system
   ATP [cytosol] + H2O [cytosol] + L-Leucine [extracellular space] => ADP [cytosol] + Phosphate [cytosol] + H+ [cytosol] + L-Leucine [cytosol]
   Genes: (BP1273 and BP1274 and BP1276 and BP1285) or (BP1273 and BP1274 and BP1276 and BP2747) or (BP2743 and BP2744 and BP2746 and BP3322)
   Note: RHEA: 29807;29808;29809;29810
MetaNetX (MNX) Equation: MNXR3222
BioCyc: META:ABC-35-RXN

44. D malate transport in via proton symport
   H+ [extracellular space] + D-Malate [extracellular space] => H+ [cytosol] + D-Malate [cytosol]

45. Na+/malate symporter
   Sodium [extracellular space] + L-Malate [extracellular space] => Sodium [periplasm] + L-Malate [periplasm]
   Genes: BP0380
   Note: MetaNetX (MNX) Equation: MNXR27594

46. Maltose transport via ABC system, EC 3.6.3.19
   ATP [cytosol] + H2O [cytosol] + Maltose [extracellular space] => ADP [cytosol] + Phosphate [cytosol] + H+ [cytosol] + Maltose [cytosol]
   Genes: BP0122 or BP2831 or (BP0122 and BP2831) or (BP2640 and BP2832)
   Note: RHEA: 22132;22133;22134;22135
MetaNetX (MNX) Equation: MNXR3403
BioCyc: META:3.6.3.19-RXN;META:ABC-16-RXN

47. MALTHPabc
   ATP [cytosol] + H2O [cytosol] + Maltoheptaose [extracellular space] => ADP [cytosol] + Phosphate [cytosol] + H+ [cytosol] + Maltoheptaose [cytosol]
   Genes: BP0122 and BP2831
   Note: MetaNetX (MNX) Equation: MNXR83273

48. Maltohexaose transport via ABC system
   ATP [cytosol] + H2O [cytosol] + Maltohexaose [extracellular space] => ADP [cytosol] + Phosphate [cytosol] + H+ [cytosol] + Maltohexaose [cytosol]
   Genes: BP0122
   Note: MetaNetX (MNX) Equation: MNXR55687

49. Maltotriose transport via ABC system, EC 3.6.3
   ATP [cytosol] + H2O [cytosol] + Maltotriose [extracellular space] => ADP [cytosol] + Phosphate [cytosol] + H+ [cytosol] + Maltotriose [cytosol]
   Genes: BP0122
   Note: MetaNetX (MNX) Equation: MNXR55689
BioCyc: META:TRANS-RXN0-503

50. MAN1P transport inout via proton symport
   H+ [extracellular space] + D-Mannose 1-phosphate [extracellular space] <=> H+ [cytosol] + D-Mannose 1-phosphate [cytosol]

51. D-mannose transport via PEP:Pyr PTS
   Phosphoenolpyruvate [cytosol] + D-Mannose [extracellular space] => Pyruvate [cytosol] + D-Mannose 6-phosphate [cytosol]
   Genes: BP1502 or (BP1501 and BP1502)
   Note: MetaNetX (MNX) Equation: MNXR3429

52. L-methionine transport via ABC system
   ATP [cytosol] + H2O [cytosol] + L-Methionine [extracellular space] => ADP [cytosol] + Phosphate [cytosol] + H+ [cytosol] + L-Methionine [cytosol]
   Genes: BP1362 or BP2816 or (BP2816 and BP2817 and BP2818)
   Note: RHEA: 29779;29780;29781;29782
MetaNetX (MNX) Equation: MNXR3503
BioCyc: META:RXN0-4522

53. L methionine S oxide transport via ABC system
   ATP [cytosol] + H2O [cytosol] + L Methionine S oxide [extracellular space] => ADP [cytosol] + Phosphate [cytosol] + H+ [cytosol] + L Methionine S oxide [cytosol]
   Genes: BP1362 or BP2816

54. L methionine R oxide transport via ABC system
   ATP [cytosol] + H2O [cytosol] + L methionine R oxide [extracellular space] => ADP [cytosol] + Phosphate [cytosol] + H+ [cytosol] + L methionine R oxide [cytosol]
   Genes: BP1362 or BP2816

55. Magnesium transport in/out via permease (no H+)
   Magnesium [cytosol] <=> Magnesium [extracellular space]
   Genes: BP2806
   Note: MetaNetX (MNX) Equation: MNXR3516
BioCyc: META:TRANS-RXN-141

56. Manganese transport via ABC system, EC 3.6.3.35
   ATP [cytosol] + H2O [cytosol] + Mn2+ [extracellular space] => ADP [cytosol] + Phosphate [cytosol] + H+ [cytosol] + Mn2+ [cytosol]
   Genes: BP2178 or BP3081 or (BP3080 and BP3082)
   Note: RHEA: 17365;17366;17367;17368
MetaNetX (MNX) Equation: MNXR19986
BioCyc: META:3.6.3.35-RXN

57. Molybdate transport via ABC system, EC 3.6.3.29
   ATP [cytosol] + H2O [cytosol] + Molybdate [extracellular space] => ADP [cytosol] + Phosphate [cytosol] + H+ [cytosol] + Molybdate [cytosol]
   Genes: BP2071 or BP2705 or BP3094 or (BP2071 and BP3094)
   Note: RHEA: 22020;22021;22022;22023
MetaNetX (MNX) Equation: MNXR3623
BioCyc: META:3.6.3.29-RXN;META:ABC-19-RXN

58. Methanesulfonate transport via ABC system
   ATP [cytosol] + H2O [cytosol] + Methanesulfonate [extracellular space] => ADP [cytosol] + Phosphate [cytosol] + H+ [cytosol] + Methanesulfonate [cytosol]
   Genes: BP0462 and BP0780 and BP3704

59. Active co2 transporter facilitator (periplasm)
   H2O [cytosol] + 3 H+ [cytosol] + NADPH [cytosol] + CO2 [periplasm] + Plastoquinone [periplasm] => NADP+ [cytosol] + 3 H+ [periplasm] + Bicarbonate [cytosol] + Plastoquinol [periplasm]
   Genes: BP0851
   Note: MetaNetX (MNX) Equation: MNXR83443

60. O-antigen unit (O5) translocase
   H+ [periplasm] + Undecaprenyl diphosphate galactose-rhamnose-mannose-abequose-acetyl [cytosol] => H+ [cytosol] + Undecaprenyl diphosphate galactose-rhamnose-mannose-abequose-acetyl [periplasm]
   Note: MetaNetX (MNX) Equation: MNXR83493

61. O-antigen unit (O5) translocase
   Undecaprenyl diphosphate galactose-rhamnose-mannose-abequose-acetyl [periplasm] => Undecaprenyl diphosphate galactose-rhamnose-mannose-abequose-acetyl [extracellular space]
   Note: MetaNetX (MNX) Equation: MNXR82655

62. Octadecanoate transport via proton symport
   H+ [periplasm] + Octadecanoate (n-C18:0) [periplasm] => H+ [cytosol] + Octadecanoate (n-C18:0) [cytosol]
   Genes: BP3760
   Note: MetaNetX (MNX) Equation: MNXR3943

63. Octadecenoate transport via proton symport
   H+ [periplasm] + Octadecenoate (n-C18:1) [periplasm] => H+ [cytosol] + Octadecenoate (n-C18:1) [cytosol]
   Genes: BP3760
   Note: MetaNetX (MNX) Equation: MNXR29420

64. PACt2r
   H+ [extracellular space] + Phenylacetic acid [extracellular space] <=> H+ [cytosol] + Phenylacetic acid [cytosol]
   Note: MetaNetX (MNX) Equation: MNXR4076

65. Phosphate transport via ABC system, EC 3.6.3.27
   ATP [cytosol] + H2O [cytosol] + Phosphate [extracellular space] => ADP [cytosol] + 2 Phosphate [cytosol] + H+ [cytosol]
   Genes: BP2178 or (BP1068 and BP1069 and BP1070 and BP1071)
   Note: RHEA: 24440;24441;24442;24443
MetaNetX (MNX) Equation: MNXR4293
BioCyc: META:ABC-27-RXN

66. L-proline transport via ABC system
   ATP [cytosol] + H2O [cytosol] + L-Proline [extracellular space] => ADP [cytosol] + Phosphate [cytosol] + H+ [cytosol] + L-Proline [cytosol]
   Genes: BP2056 and BP2057
   Note: RHEA: 29815;29816;29817;29818
MetaNetX (MNX) Equation: MNXR4453
BioCyc: META:ABC-26-RXN

67. Putrescine transport via ABC system, EC 3.6.3.31
   ATP [cytosol] + H2O [cytosol] + Putrescine [extracellular space] => ADP [cytosol] + Phosphate [cytosol] + H+ [cytosol] + Putrescine [cytosol]
   Genes: BP1457 or (BP0126 and BP1930) or (BP0126 and BP2277) or (BP0128 and BP1457) or (BP2345 and BP2346 and BP2347 and BP2348)
   Note: RHEA: 29995;29996;29997;29998
MetaNetX (MNX) Equation: MNXR4519
BioCyc: META:ABC-25-RXN

68. Ferredoxin:NAD oxidoreductase ( 2 protons traslocation)
   3 H+ [cytosol] + NAD+ [cytosol] + Ferredoxin (reduced form 4:2) [cytosol] => NADH [cytosol] + 2 H+ [extracellular space] + Ferredoxin (oxidized form 4:2) [cytosol]
   Genes: BP3579
   Note: MetaNetX (MNX) Equation: MNXR84126

69. L-serine transport via ABC system (periplasm)
   ATP [cytosol] + H2O [cytosol] + L-Serine [periplasm] => ADP [cytosol] + Phosphate [cytosol] + H+ [cytosol] + L-Serine [cytosol]
   Genes: BP0302 and BP3431 and BP3577
   Note: MetaNetX (MNX) Equation: MNXR4821

70. SKMt2
   H+ [extracellular space] + Shikimate [extracellular space] <=> H+ [cytosol] + Shikimate [cytosol]
   Genes: BP3062
   Note: MetaNetX (MNX) Equation: MNXR4852
BioCyc: META:TRANS-RXN-27

71. Sulfate transport in via proton symport
   H+ [extracellular space] + Sulfate [extracellular space] => H+ [cytosol] + Sulfate [cytosol]
   Genes: BP2143
   Note: MetaNetX (MNX) Equation: MNXR4870

72. Spermidine transport via ABC system, EC 3.6.3.31
   ATP [cytosol] + H2O [cytosol] + Spermidine [extracellular space] => ADP [cytosol] + Phosphate [cytosol] + H+ [cytosol] + Spermidine [cytosol]
   Genes: BP1457 or (BP0126 and BP1930) or (BP0126 and BP2277) or (BP0128 and BP1457)
   Note: RHEA: 29999;30000;30001;30002
MetaNetX (MNX) Equation: MNXR4889
BioCyc: META:ABC-24-RXN

73. Sulfur diffusion
   Sulfur [extracellular space] <=> Sulfur [cytosol]
   Genes: none (spontaneous)
   Note: MetaNetX (MNX) Equation: MNXR2867

74. Sucrose transport via PEP:Pyr PTS
   Phosphoenolpyruvate [cytosol] + Sucrose [extracellular space] => Pyruvate [cytosol] + Sucrose 6-phosphate [cytosol]
   Genes: BP1502 or (BP1501 and BP1502)
   Note: MetaNetX (MNX) Equation: MNXR4963

75. Sulfate transport via ABC system, EC 3.6.3.25
   ATP [cytosol] + H2O [cytosol] + Sulfate [extracellular space] => ADP [cytosol] + Phosphate [cytosol] + H+ [cytosol] + Sulfate [cytosol]
   Genes: BP2071 or BP2277 or BP2610 or BP3757 or (BP0966 and BP3757) or (BP2071 and BP3094)
   Note: RHEA: 10192;10193;10194;10195
MetaNetX (MNX) Equation: MNXR4968
BioCyc: META:3.6.3.25-RXN;META:ABC-70-RXN

76. Tartrate/succinate antiporter
   Succinate [cytosol] + L-tartrate [extracellular space] <=> Succinate [extracellular space] + L-tartrate [cytosol]
   Genes: BP0380
   Note: MetaNetX (MNX) Equation: MNXR4982
BioCyc: META:TRANS-RXN-127

77. Taurine transport via ABC system, EC 3.6.3.36
   ATP [cytosol] + H2O [cytosol] + Taurine [extracellular space] => ADP [cytosol] + Phosphate [cytosol] + H+ [cytosol] + Taurine [cytosol]
   Genes: (BP0462 and BP0780 and BP3704) or (BP2615 and BP3674 and BP3675)
   Note: RHEA: 14613;14614;14615;14616
MetaNetX (MNX) Equation: MNXR4988
BioCyc: META:3.6.3.36-RXN;META:ABC-64-RXN

78. Thymine transport inout via proton symport
   H+ [extracellular space] + Thymine [extracellular space] <=> H+ [cytosol] + Thymine [cytosol]

79. Trehalose  transport via ABC system
   ATP [cytosol] + H2O [cytosol] + Trehalose [extracellular space] => ADP [cytosol] + Phosphate [cytosol] + H+ [cytosol] + Trehalose [cytosol]
   Genes: BP0122 and BP2831
   Note: MetaNetX (MNX) Equation: MNXR5125

80. Thiosulfate transport via ABC system, EC 3.6.3.25
   ATP [cytosol] + H2O [cytosol] + Thiosulfate [extracellular space] => ADP [cytosol] + Phosphate [cytosol] + H+ [cytosol] + Thiosulfate [cytosol]
   Genes: BP2071 or BP2277 or BP2610 or BP3757 or (BP0966 and BP3757) or (BP2071 and BP3094)
   Note: RHEA: 29871;29872;29873;29874
MetaNetX (MNX) Equation: MNXR5156
BioCyc: META:ABC-7-RXN

81. Uracil transport in via proton symport
   H+ [extracellular space] + Uracil [extracellular space] => H+ [cytosol] + Uracil [cytosol]
   Genes: BP2269
   Note: MetaNetX (MNX) Equation: MNXR5294
BioCyc: META:TRANS-RXN-132

82. L-valine transport via ABC system
   ATP [cytosol] + H2O [cytosol] + L-Valine [extracellular space] => ADP [cytosol] + Phosphate [cytosol] + H+ [cytosol] + L-Valine [cytosol]
   Genes: (BP1273 and BP1274 and BP1276 and BP1285) or (BP2743 and BP2744 and BP2746 and BP3322)
   Note: RHEA: 29803;29804;29805;29806
MetaNetX (MNX) Equation: MNXR5322
BioCyc: META:ABC-36-RXN

83. Zinc transport via ABC system, EC 3.6.3.5
   ATP [cytosol] + H2O [cytosol] + Zinc [extracellular space] => ADP [cytosol] + Phosphate [cytosol] + H+ [cytosol] + Zinc [cytosol]
   Genes: BP2178 or BP3081
   Note: RHEA: 20621;20622;20623;20624;29795;29796;29797;29798
MetaNetX (MNX) Equation: MNXR5385
BioCyc: META:ABC-63-RXN;META:RXN0-5205

84. Acetoin transport via ABC system
   ATP [cytosol] + H2O [cytosol] + R Acetoin [extracellular space] => ADP [cytosol] + Phosphate [cytosol] + H+ [cytosol] + R Acetoin [cytosol]
   Genes: BP1107 and BP1108

85. Acetoin efflux  via ABC system
   ATP [cytosol] + H2O [cytosol] + R Acetoin [cytosol] => ADP [cytosol] + Phosphate [cytosol] + H+ [cytosol] + R Acetoin [extracellular space]
   Genes: BP1107 and BP1108

86. Copper transport via ABC system, EC 3.6.3.4
   ATP [cytosol] + H2O [cytosol] + Cu2+ [extracellular space] => ADP [cytosol] + Phosphate [cytosol] + H+ [cytosol] + Cu2+ [cytosol]
   Note: RHEA: 10376;10377;10378;10379
MetaNetX (MNX) Equation: MNXR19990
BioCyc: META:3.6.3.4-RXN;META:TRANS-RXN-178

87. Copper export via ATPase, EC 3.6.3.4
   ATP [cytosol] + H2O [cytosol] + Cu2+ [cytosol] => ADP [cytosol] + Phosphate [cytosol] + H+ [cytosol] + Cu2+ [extracellular space]
   Genes: BP2860
   Note: RHEA: 10376;10377;10378;10379
MetaNetX (MNX) Equation: MNXR19990
BioCyc: META:3.6.3.4-RXN;META:TRANS-RXN-178

88. Nitrate transport in via proton symport
   H+ [extracellular space] + Nitrate [extracellular space] => H+ [cytosol] + Nitrate [cytosol]
   Genes: BP1546
   Note: MetaNetX (MNX) Equation: MNXR3846

89. Nitrate transport in via proton symport
   H+ [extracellular space] + Nitrate [cytosol] => H+ [cytosol] + Nitrate [extracellular space]
   Note: MetaNetX (MNX) Equation: MNXR3846